Cardiolipin Biosynthesis CL(18:0/18:1(9Z)/18:2(9Z,12Z)/18:2(9Z,12Z)) (SMP0081316, PW082332)

Organism: Arabidopsis thaliana
Category: Metabolite Pathway / Metabolic

Steps
1. NADH + Dihydroxyacetone phosphate + Hydrogen Ion => NAD + Glycerol 3-phosphate; catalysed by Glycerol-3-phosphate dehydrogenase [NAD(+)], chloroplastic (DHAPRD)
2. Stearoyl-CoA + Glycerol 3-phosphate => Coenzyme A + LPA(18:0/0:0); catalysed by glycerol-3-phosphate acyltransferase 1 (GPAT1)
3. LPA(18:0/0:0) + Oleoyl-CoA => Coenzyme A + PA(18:0/18:1(9Z)); catalysed by 1-acyl-sn-glycerol-3-phosphate acyltransferase 3 (LPAT3)
4. Transport: PA(18:0/18:1(9Z)) [Mitochondrial Outer Membrane] => PA(18:0/18:1(9Z)) [Mitochondrial Inner Membrane]
5. Cytidine triphosphate + PA(18:0/18:1(9Z)) => CDP-DG(18:0/18:1(9Z)) + Pyrophosphate; catalysed by Phosphatidate cytidylyltransferase 1 (CDS1); EC 2.7.7.41
6. CDP-DG(18:0/18:1(9Z)) + Glycerol 3-phosphate => Cytidine monophosphate + PGP(18:0/18:1(9Z)); catalysed by CDP-diacylglycerol--glycerol-3-phosphate 3-phosphatidyltransferase 1, chloroplastic (PGP1); EC 2.7.8.5
7. Water + PGP(18:0/18:1(9Z)) => PG(18:0/18:1(9Z)) + Phosphate; catalysed by Putative dual specificity protein phosphatase DSP8 (AT2G35680)
8. PG(18:0/18:1(9Z)) + CDP-DG(18:2(9Z,12Z)/18:2(9Z,12Z)) => Cytidine monophosphate + CL(18:0/18:1(9Z)/18:2(9Z,12Z)/18:2(9Z,12Z)); catalysed by Cardiolipin synthase (CMP-forming), mitochondrial (CLS)

Linked pathways
Glycolysis via Dihydroxyacetone phosphate

Proteins
Cardiolipin synthase (CMP-forming), mitochondrial (CLS, Q93YW7); Phosphatidate cytidylyltransferase 1 (CDS1, O04928); 1-acyl-sn-glycerol-3-phosphate acyltransferase 3 (LPAT3, Q9SYC8); Putative dual specificity protein phosphatase DSP8 (AT2G35680, Q9ZQP1); glycerol-3-phosphate acyltransferase 1 (GPAT1, Q9SHJ5); CDP-diacylglycerol--glycerol-3-phosphate 3-phosphatidyltransferase 1, chloroplastic (PGP1, O80952); Glycerol-3-phosphate dehydrogenase [NAD(+)] 1, chloroplastic (DHAPRD, Q9SCX9)

Metabolites
CDP-DG(18:0/18:1(9Z)); CDP-DG(18:2(9Z,12Z)/18:2(9Z,12Z)); CL(18:0/18:1(9Z)/18:2(9Z,12Z)/18:2(9Z,12Z)); Coenzyme A; Cytidine monophosphate; Cytidine triphosphate; Dihydroxyacetone phosphate; Glycerol 3-phosphate; Hydrogen Ion; LPA(18:0/0:0); NAD; NADH; Oleoyl-CoA; PA(18:0/18:1(9Z)); PG(18:0/18:1(9Z)); PGP(18:0/18:1(9Z)); Phosphate; Pyrophosphate; Stearoyl-CoA; Water

Description
Cardiolipin (CL) is an important component of the inner mitochondrial membrane, and it is essential for the optimal function of numerous enzymes that are involved in mitochondrial energy metabolism (Wikipedia). Cardiolipin biosynthesis occurs mainly in the mitochondria. All membrane-localized enzymes are coloured dark green in the image. First, dihydroxyacetone phosphate (or glycerone phosphate) from glycolysis is used by the chloroplastic enzyme glycerol-3-phosphate dehydrogenase [NAD(+)] to synthesize sn-glycerol 3-phosphate. Second, the mitochondrial enzyme glycerol-3-phosphate acyltransferase esterifies an acyl-group to the sn-1 position of sn-glycerol 3-phosphate to form 1-acyl-sn-glycerol 3-phosphate (lysophosphatidic acid or LPA). Third, the enzyme 1-acyl-sn-glycerol-3-phosphate acyltransferase converts LPA into phosphatidic acid (PA or 1,2-diacyl-sn-glycerol 3-phosphate) by esterifying an acyl-group to the sn-2 position of the glycerol backbone. PA is then transferred to the inner mitochondrial membrane to continue cardiolipin synthesis. Fourth, magnesium-dependent phosphatidate cytidylyltransferase catalyzes the conversion of PA into CDP-diacylglycerol. Fifth, CDP-diacylglycerol--glycerol-3-phosphate 3-phosphatidyltransferase synthesizes phosphatidylglycerophosphate (PGP). Sixth, phosphatidylglycerophosphatase and protein-tyrosine phosphatase dephosphorylates PGP to form phosphatidylglycerol (PG). Last, cardiolipin synthase catalyzes the synthesis of cardiolipin by transferring a phosphatidyl group from a second CDP-diacylglycerol to PG. It requires a divalent metal cation cofactor.

References
PMID 22409430, PMID 22303259, PMID 9628582, PMID 27862469, PMID 14593172, PMID 12897259, PMID 11130712, PMID 14993207, PMID 9085581, PMID 12068104, PMID 10617197